One subsystem of filtered-Reactions.tbl (DriesClose/Validation-PaRMMoSaHN), a genome-scale metabolic model of an organism or community that the file does not name: 3 reactions and 12 genes.

1. ATP phosphohydrolase (protein-secreting), EC 7.1.2.2, 3.6.3.14
   H2O + ATP => Phosphate + H+ + ADP  (cytosol)
   Genes: (EGBHEG_24755 and EGBHEG_24765) or EGBHEG_01705 or EGBHEG_01710 or EGBHEG_01925 or EGBHEG_01930 or EGBHEG_05205 or EGBHEG_05210 or EGBHEG_15100 or EGBHEG_17855 or EGBHEG_18725 or EGBHEG_19315
   KEGG R00086; MetaNetX MNXR96131

2. F(1)-ATPase, EC 7.1.2.2, 3.6.3.14
   Phosphate [cytosol] + ADP [cytosol] + 4 H+ [extracellular space] => H2O [cytosol] + 3 H+ [cytosol] + ATP [cytosol]
   Genes: EGBHEG_24755 and EGBHEG_24765
   MetaNetX MNXR96136

3. ATP synthase (three protons for one ATP), EC 7.1.2.2, 3.6.3.14
   H2O [cytosol] + 2 H+ [cytosol] + ATP [cytosol] => Phosphate [cytosol] + ADP [cytosol] + 3 H+ [extracellular space]
   Genes: EGBHEG_24755 and EGBHEG_24765

Genes: EGBHEG_24755, EGBHEG_24765, EGBHEG_01705, EGBHEG_01710, EGBHEG_01925, EGBHEG_01930, EGBHEG_05205, EGBHEG_05210, EGBHEG_15100, EGBHEG_17855, EGBHEG_18725, EGBHEG_19315

Subsystem: ATP biosynthesis